Biosynthesis of amino acids - Sphingomonas xanthus
KEGG pathway sxa01230
Organism: Sphingomonas xanthus (Prokaryotes > Bacteria > Alphaproteobacteria > Sphingomonas)
Derived from the reference map by orthology, which does not show that the pathway is active here.
Class: Pathway map

Lysine biosynthesis, succinyl-DAP pathway, aspartate => lysine (module M00016, complete in this genome):
(1) L-Aspartate => 4-Phospho-L-aspartate. ATP + L-Aspartate <=> ADP + 4-Phospho-L-aspartate (R00480, EC 2.7.2.4). Catalysed by aspartate kinase: FMM02_04235.
(2) 4-Phospho-L-aspartate => L-Aspartate 4-semialdehyde. L-Aspartate 4-semialdehyde + Orthophosphate + NADP+ <=> 4-Phospho-L-aspartate + NADPH + H+ (R02291, EC 1.2.1.11). Catalysed by aspartate-semialdehyde dehydrogenase: FMM02_01500.
(3) L-Aspartate 4-semialdehyde => (2S,4S)-4-Hydroxy-2,3,4,5-tetrahydrodipicolinate. L-Aspartate 4-semialdehyde + Pyruvate <=> (2S,4S)-4-Hydroxy-2,3,4,5-tetrahydrodipicolinate + H2O (R10147, EC 4.3.3.7). Catalysed by 4-hydroxy-tetrahydrodipicolinate synthase: FMM02_10115.
(4) (2S,4S)-4-Hydroxy-2,3,4,5-tetrahydrodipicolinate => 2,3,4,5-Tetrahydrodipicolinate. 2,3,4,5-Tetrahydrodipicolinate + NAD+ + H2O <=> (2S,4S)-4-Hydroxy-2,3,4,5-tetrahydrodipicolinate + NADH + H+ (R04198, EC 1.17.1.8). Catalysed by 4-hydroxy-tetrahydrodipicolinate reductase: FMM02_02320. Alternatively: 2,3,4,5-Tetrahydrodipicolinate + NADP+ + H2O <=> (2S,4S)-4-Hydroxy-2,3,4,5-tetrahydrodipicolinate + NADPH + H+ (R04199, EC 1.17.1.8). Catalysed by 4-hydroxy-tetrahydrodipicolinate reductase: FMM02_02320.
(5) 2,3,4,5-Tetrahydrodipicolinate => N-Succinyl-2-L-amino-6-oxoheptanedioate. Succinyl-CoA + 2,3,4,5-Tetrahydrodipicolinate + H2O <=> CoA + N-Succinyl-2-L-amino-6-oxoheptanedioate (R04365, EC 2.3.1.117). Catalysed by 2,3,4,5-tetrahydropyridine-2,6-dicarboxylate N-succinyltransferase: dapD (FMM02_05345).
(6) N-Succinyl-2-L-amino-6-oxoheptanedioate => N-Succinyl-LL-2,6-diaminoheptanedioate. N-Succinyl-LL-2,6-diaminoheptanedioate + 2-Oxoglutarate <=> N-Succinyl-2-L-amino-6-oxoheptanedioate + L-Glutamate (R04475, EC 2.6.1.17). Catalysed by acetylornithine/N-succinyldiaminopimelate aminotransferase: FMM02_09340; N-succinyldiaminopimelate aminotransferase: FMM02_10745.
(7) N-Succinyl-LL-2,6-diaminoheptanedioate => LL-2,6-Diaminoheptanedioate. N-Succinyl-LL-2,6-diaminoheptanedioate + H2O <=> Succinate + LL-2,6-Diaminoheptanedioate (R02734, EC 3.5.1.18). Catalysed by succinyl-diaminopimelate desuccinylase: dapE (FMM02_01740).
(8) LL-2,6-Diaminoheptanedioate <=> meso-2,6-Diaminoheptanedioate (R02735, EC 5.1.1.7). Catalysed by diaminopimelate epimerase: FMM02_01555.
(9) meso-2,6-Diaminoheptanedioate => L-Lysine. meso-2,6-Diaminoheptanedioate <=> L-Lysine + CO2 (R00451, EC 4.1.1.20). Catalysed by diaminopimelate decarboxylase: lysA (FMM02_02505).

Glycolysis, core module involving three-carbon compounds (module M00002, complete in this genome):
(1) Glycerone phosphate <=> D-Glyceraldehyde 3-phosphate. D-Glyceraldehyde 3-phosphate <=> Glycerone phosphate (R01015, EC 5.3.1.1). Catalysed by triosephosphate isomerase (TIM): FMM02_10415.
(2) D-Glyceraldehyde 3-phosphate <=> 3-Phospho-D-glyceroyl phosphate. D-Glyceraldehyde 3-phosphate + Orthophosphate + NAD+ <=> 3-Phospho-D-glyceroyl phosphate + NADH + H+ (R01061, EC 1.2.1.12). Catalysed by glyceraldehyde 3-phosphate dehydrogenase (phosphorylating): gap (FMM02_10215).
(3) 3-Phospho-D-glyceroyl phosphate <=> 3-Phospho-D-glycerate. ATP + 3-Phospho-D-glycerate <=> ADP + 3-Phospho-D-glyceroyl phosphate (R01512, EC 2.7.2.3). Catalysed by phosphoglycerate kinase: FMM02_10220.
(4) 3-Phospho-D-glycerate <=> 2-Phospho-D-glycerate. 2-Phospho-D-glycerate <=> 3-Phospho-D-glycerate (R01518, EC 5.4.2.11). Catalysed by 2,3-bisphosphoglycerate-dependent phosphoglycerate mutase: gpmA (FMM02_06680).
(5) 2-Phospho-D-glycerate <=> Phosphoenolpyruvate. 2-Phospho-D-glycerate <=> Phosphoenolpyruvate + H2O (R00658, EC 4.2.1.11). Catalysed by enolase 1/2/3: FMM02_00265.
(6) Phosphoenolpyruvate => Pyruvate. ATP + Pyruvate <=> ADP + Phosphoenolpyruvate (R00200, EC 2.7.1.40). Catalysed by pyruvate kinase: pyk (FMM02_04600).

Ornithine biosynthesis, glutamate => ornithine (module M00028, complete in this genome):
(1) L-Glutamate => N-Acetyl-L-glutamate. Acetyl-CoA + L-Glutamate <=> CoA + N-Acetyl-L-glutamate (R00259, EC 2.3.1.1). Catalysed by glutamate N-acetyltransferase / amino-acid N-acetyltransferase: argJ (FMM02_06720).
(2) N-Acetyl-L-glutamate => N-Acetyl-L-glutamate 5-phosphate. ATP + N-Acetyl-L-glutamate <=> ADP + N-Acetyl-L-glutamate 5-phosphate (R02649, EC 2.7.2.8). Catalysed by acetylglutamate kinase: argB (FMM02_06715).
(3) N-Acetyl-L-glutamate 5-phosphate => N-Acetyl-L-glutamate 5-semialdehyde. N-Acetyl-L-glutamate 5-semialdehyde + Orthophosphate + NADP+ <=> N-Acetyl-L-glutamate 5-phosphate + NADPH + H+ (R03443, EC 1.2.1.38). Catalysed by N-acetyl-gamma-glutamyl-phosphate reductase: argC (FMM02_06725).
(4) N-Acetyl-L-glutamate 5-semialdehyde => N-Acetylornithine. N-Acetylornithine + 2-Oxoglutarate <=> N-Acetyl-L-glutamate 5-semialdehyde + L-Glutamate (R02283, EC 2.6.1.11). Catalysed by acetylornithine/N-succinyldiaminopimelate aminotransferase: FMM02_09340.
(5) N-Acetylornithine => L-Ornithine. N-Acetylornithine + L-Glutamate <=> L-Ornithine + N-Acetyl-L-glutamate (R02282, EC 2.3.1.35). Catalysed by glutamate N-acetyltransferase / amino-acid N-acetyltransferase: argJ.

Pentose phosphate pathway, non-oxidative phase, fructose-6P => ribose-5P (module M00007, complete in this genome):
(1) D-Fructose 6-phosphate + D-Glyceraldehyde 3-phosphate <=> D-Erythrose 4-phosphate + D-Xylulose 5-phosphate (R01067, EC 2.2.1.1). Catalysed by transketolase: tkt (FMM02_10210).
(2) D-Erythrose 4-phosphate + D-Fructose 6-phosphate <=> Sedoheptulose 7-phosphate + D-Glyceraldehyde 3-phosphate. Sedoheptulose 7-phosphate + D-Glyceraldehyde 3-phosphate <=> D-Erythrose 4-phosphate + D-Fructose 6-phosphate (R08575, EC 2.2.1.2). Catalysed by transaldolase: fsa (FMM02_02230).
(3) Sedoheptulose 7-phosphate + D-Glyceraldehyde 3-phosphate <=> D-Ribose 5-phosphate + D-Xylulose 5-phosphate (R01641, EC 2.2.1.1). Catalysed by transketolase: tkt.
(4) D-Xylulose 5-phosphate <=> D-Ribulose 5-phosphate. D-Ribulose 5-phosphate <=> D-Xylulose 5-phosphate (R01529, EC 5.1.3.1). Catalysed by ribulose-phosphate 3-epimerase: FMM02_05790.
(5) D-Ribulose 5-phosphate <=> D-Ribose 5-phosphate. D-Ribose 5-phosphate <=> D-Ribulose 5-phosphate (R01056, EC 5.3.1.6). Catalysed by ribose 5-phosphate isomerase B: rpiB (FMM02_09680).

Serine biosynthesis, glycerate-3P => serine (module M00020, complete in this genome):
(1) 3-Phospho-D-glycerate <=> 3-Phosphonooxypyruvate. 3-Phospho-D-glycerate + NAD+ <=> 3-Phosphonooxypyruvate + NADH + H+ (R01513, EC 1.1.1.95). Catalysed by D-3-phosphoglycerate dehydrogenase / 2-oxoglutarate reductase: FMM02_07630.
(2) 3-Phosphonooxypyruvate <=> O-Phospho-L-serine. O-Phospho-L-serine + 2-Oxoglutarate <=> 3-Phosphonooxypyruvate + L-Glutamate (R04173, EC 2.6.1.52). Catalysed by phosphoserine aminotransferase: FMM02_07635.
(3) O-Phospho-L-serine => L-Serine. O-Phospho-L-serine + H2O <=> L-Serine + Orthophosphate (R00582, EC 3.1.3.3). Catalysed by phosphoserine phosphatase: serB (FMM02_01130).

Citrate cycle, first carbon oxidation, oxaloacetate => 2-oxoglutarate (module M00010, complete in this genome):
(1) Oxaloacetate + Acetyl-CoA => Citrate. Citrate + CoA <=> Acetyl-CoA + H2O + Oxaloacetate (R00351, EC 2.3.3.1). Catalysed by citrate synthase: FMM02_10385.
(2) Citrate => Isocitrate. Citrate <=> cis-Aconitate + H2O (R01325, EC 4.2.1.3). Catalysed by aconitate hydratase A / 2-methylisocitrate dehydratase: acnA (FMM02_04915). Then: Isocitrate <=> cis-Aconitate + H2O (R01900, EC 4.2.1.3). Catalysed by aconitate hydratase A / 2-methylisocitrate dehydratase: acnA. Alternatively: Citrate <=> Isocitrate (R01324, EC 4.2.1.3). Catalysed by aconitate hydratase A / 2-methylisocitrate dehydratase: acnA.
(3) Isocitrate => 2-Oxoglutarate. Isocitrate + NADP+ <=> Oxalosuccinate + NADPH + H+ (R01899, EC 1.1.1.42). Catalysed by isocitrate dehydrogenase: FMM02_00825. Then: Oxalosuccinate <=> 2-Oxoglutarate + CO2 (R00268, EC 1.1.1.42). Catalysed by isocitrate dehydrogenase: FMM02_00825. Alternatively: Isocitrate + NADP+ <=> 2-Oxoglutarate + CO2 + NADPH + H+ (R00267, EC 1.1.1.42). Catalysed by isocitrate dehydrogenase: FMM02_00825.

Arginine biosynthesis, ornithine => arginine (module M00844, complete in this genome):
(1) Carbamoyl phosphate + L-Ornithine => L-Citrulline. Carbamoyl phosphate + L-Ornithine <=> Orthophosphate + L-Citrulline (R01398, EC 2.1.3.3). Catalysed by ornithine carbamoyltransferase: argF (FMM02_09345).
(2) L-Citrulline + L-Aspartate => N-(L-Arginino)succinate. ATP + L-Citrulline + L-Aspartate <=> AMP + Diphosphate + N-(L-Arginino)succinate (R01954, EC 6.3.4.5). Catalysed by argininosuccinate synthase: FMM02_05455.
(3) N-(L-Arginino)succinate => L-Arginine + Fumarate. N-(L-Arginino)succinate <=> Fumarate + L-Arginine (R01086, EC 4.3.2.1). Catalysed by argininosuccinate lyase: argH (FMM02_05360).

Valine/isoleucine biosynthesis, pyruvate => valine / 2-oxobutanoate => isoleucine (module M00019, partly present):
(1) Pyruvate => (S)-2-Acetolactate. (S)-2-Acetolactate + CO2 <=> 2 Pyruvate (R00226, EC 2.2.1.6). Catalysed by acetolactate synthase I/II/III large subunit: FMM02_02710.
(2) (S)-2-Acetolactate <=> 3-Hydroxy-3-methyl-2-oxobutanoic acid (R05071, EC 1.1.1.86). Catalysed by ketol-acid reductoisomerase: ilvC (FMM02_01140).
(3) 3-Hydroxy-3-methyl-2-oxobutanoic acid => (R)-2,3-Dihydroxy-3-methylbutanoate. (R)-2,3-Dihydroxy-3-methylbutanoate + NADP+ <=> 3-Hydroxy-3-methyl-2-oxobutanoic acid + NADPH + H+ (R04440, EC 1.1.1.86). Catalysed by ketol-acid reductoisomerase: ilvC.
* Alternative to steps 2-3: (S)-2-Acetolactate => (R)-2,3-Dihydroxy-3-methylbutanoate. (R)-2,3-Dihydroxy-3-methylbutanoate + NADP+ <=> (S)-2-Acetolactate + NADPH + H+ (R04439, EC 1.1.1.86). Catalysed by ketol-acid reductoisomerase: ilvC.
(4) (R)-2,3-Dihydroxy-3-methylbutanoate => 3-Methyl-2-oxobutanoic acid. Reaction R04441. No gene is listed for this step.
(5) 3-Methyl-2-oxobutanoic acid <=> L-Valine. L-Valine + 2-Oxoglutarate <=> 3-Methyl-2-oxobutanoic acid + L-Glutamate (R01214, EC 2.6.1.42). Catalysed by branched-chain amino acid aminotransferase: FMM02_10635.
(6) New starting compound: 2-Oxobutanoate => (S)-2-Aceto-2-hydroxybutanoate. Pyruvate + 2-Oxobutanoate <=> (S)-2-Aceto-2-hydroxybutanoate + CO2 (R08648, EC 2.2.1.6). Catalysed by acetolactate synthase I/II/III large subunit: FMM02_02710.
(7) (S)-2-Aceto-2-hydroxybutanoate <=> (R)-3-Hydroxy-3-methyl-2-oxopentanoate (R05069, EC 1.1.1.86). Catalysed by ketol-acid reductoisomerase: ilvC.
(8) (R)-3-Hydroxy-3-methyl-2-oxopentanoate => (R)-2,3-Dihydroxy-3-methylpentanoate. (R)-2,3-Dihydroxy-3-methylpentanoate + NADP+ <=> (R)-3-Hydroxy-3-methyl-2-oxopentanoate + NADPH + H+ (R05068, EC 1.1.1.86). Catalysed by ketol-acid reductoisomerase: ilvC.
(9) (R)-2,3-Dihydroxy-3-methylpentanoate => (S)-3-Methyl-2-oxopentanoic acid. Reaction R05070. No gene is listed for this step.
(10) (S)-3-Methyl-2-oxopentanoic acid <=> L-Isoleucine. L-Isoleucine + 2-Oxoglutarate <=> (S)-3-Methyl-2-oxopentanoic acid + L-Glutamate (R02199, EC 2.6.1.42). Catalysed by branched-chain amino acid aminotransferase: FMM02_10635.

Shikimate pathway, phosphoenolpyruvate + erythrose-4P => chorismate (module M00022, partly present):
(1) Phosphoenolpyruvate + D-Erythrose 4-phosphate => 2-Dehydro-3-deoxy-D-arabino-heptonate 7-phosphate. Phosphoenolpyruvate + D-Erythrose 4-phosphate + H2O <=> 2-Dehydro-3-deoxy-D-arabino-heptonate 7-phosphate + Orthophosphate (R01826, EC 2.5.1.54). Catalysed by 3-deoxy-7-phosphoheptulonate synthase: FMM02_06965.
(2) 2-Dehydro-3-deoxy-D-arabino-heptonate 7-phosphate => 3-Dehydroquinate. Reaction R03083. No gene is listed for this step.
(3) 3-Dehydroquinate => 3-Dehydroshikimate. 3-Dehydroquinate <=> 3-Dehydroshikimate + H2O (R03084, EC 4.2.1.10). Catalysed by 3-dehydroquinate dehydratase II: FMM02_02730.
(4) 3-Dehydroshikimate => Shikimate. Shikimate + NADP+ <=> 3-Dehydroshikimate + NADPH + H+ (R02413, EC 1.1.1.25). Catalysed by shikimate dehydrogenase: FMM02_05995.
(5) Shikimate => Shikimate 3-phosphate. ATP + Shikimate <=> ADP + Shikimate 3-phosphate (R02412, EC 2.7.1.71). Catalysed by shikimate kinase: FMM02_09260.
(6) Shikimate 3-phosphate => 5-O-(1-Carboxyvinyl)-3-phosphoshikimate. Phosphoenolpyruvate + Shikimate 3-phosphate <=> Orthophosphate + 5-O-(1-Carboxyvinyl)-3-phosphoshikimate (R03460, EC 2.5.1.19). Catalysed by 3-phosphoshikimate 1-carboxyvinyltransferase: aroA (FMM02_06960).
(7) 5-O-(1-Carboxyvinyl)-3-phosphoshikimate => Chorismate. 5-O-(1-Carboxyvinyl)-3-phosphoshikimate <=> Chorismate + Orthophosphate (R01714, EC 4.2.3.5). Catalysed by chorismate synthase: FMM02_06955.

Tryptophan biosynthesis, chorismate => tryptophan (module M00023, partly present):
(1) Chorismate => Anthranilate. Chorismate + Ammonia <=> Anthranilate + Pyruvate + H2O (R00985, EC 4.1.3.27). Catalysed by anthranilate synthase component II: FMM02_02970, FMM02_02975, FMM02_10405. Alternatively: Chorismate + L-Glutamine <=> Anthranilate + Pyruvate + L-Glutamate (R00986, EC 4.1.3.27). Catalysed by anthranilate synthase component II: FMM02_02970, FMM02_02975, FMM02_10405.
(2) Anthranilate => N-(5-Phospho-D-ribosyl)anthranilate. N-(5-Phospho-D-ribosyl)anthranilate + Diphosphate <=> Anthranilate + 5-Phospho-alpha-D-ribose 1-diphosphate (R01073, EC 2.4.2.18). Catalysed by anthranilate phosphoribosyltransferase: trpD (FMM02_08200).
(3) N-(5-Phospho-D-ribosyl)anthranilate <=> 1-(2-Carboxyphenylamino)-1-deoxy-D-ribulose 5-phosphate (R03509, EC 5.3.1.24). Catalysed by indole-3-glycerol phosphate synthase / phosphoribosylanthranilate isomerase: trpCF (FMM02_08205).
(4) 1-(2-Carboxyphenylamino)-1-deoxy-D-ribulose 5-phosphate => Indoleglycerol phosphate. 1-(2-Carboxyphenylamino)-1-deoxy-D-ribulose 5-phosphate <=> Indoleglycerol phosphate + CO2 + H2O (R03508, EC 4.1.1.48). Catalysed by indole-3-glycerol phosphate synthase / phosphoribosylanthranilate isomerase: trpCF.
(5) Indoleglycerol phosphate => L-Tryptophan. L-Serine + Indoleglycerol phosphate <=> L-Tryptophan + D-Glyceraldehyde 3-phosphate + H2O (R02722, EC 4.2.1.20). Catalysed by tryptophan synthase alpha chain: trpA (FMM02_08215); tryptophan synthase beta chain: trpB (FMM02_08210).

Further reactions:
* L-Cystathionine => L-Homocysteine. L-Cystathionine + H2O <=> L-Homocysteine + Ammonia + Pyruvate (R01286, EC 4.4.1.13). Catalysed by cysteine-S-conjugate beta-lyase: FMM02_00155.
* L-Homocysteine => L-Methionine. 5-Methyltetrahydrofolate + L-Homocysteine <=> Tetrahydrofolate + L-Methionine (R00946, EC 2.1.1.13). Catalysed by 5-methyltetrahydrofolate--homocysteine methyltransferase: metH (FMM02_03540), FMM02_03545.
* L-Threonine => 2-Oxobutanoate. L-Threonine <=> 2-Oxobutanoate + Ammonia (R00996, EC 4.3.1.19). Catalysed by threonine dehydratase: FMM02_00545, FMM02_03525.
* L-Methionine => S-Adenosyl-L-methionine. Orthophosphate + Diphosphate + S-Adenosyl-L-methionine <=> ATP + L-Methionine + H2O (R00177, EC 2.5.1.6). Catalysed by S-adenosylmethionine synthetase: FMM02_08410.
* O-Phospho-L-homoserine => L-Threonine. O-Phospho-L-homoserine + H2O <=> L-Threonine + Orthophosphate (R01466, EC 4.2.3.1). Catalysed by threonine synthase: FMM02_07960.
* D-Fructose 1,6-bisphosphate <=> D-Glyceraldehyde 3-phosphate. D-Fructose 1,6-bisphosphate <=> Glycerone phosphate + D-Glyceraldehyde 3-phosphate (R01068, EC 4.1.2.13). Catalysed by fructose-bisphosphate aldolase, class I: FMM02_10235.
* (S)-1-Pyrroline-5-carboxylate => L-Proline. L-Proline + NADP+ <=> (S)-1-Pyrroline-5-carboxylate + NADPH + H+ (R01251, EC 1.5.1.2). Catalysed by pyrroline-5-carboxylate reductase: FMM02_10630.
* Phenylpyruvate => L-Phenylalanine. L-Phenylalanine + 2-Oxoglutarate <=> Phenylpyruvate + L-Glutamate (R00694, EC 2.6.1.57). Catalysed by aromatic-amino-acid transaminase: FMM02_02415.
* 3-(4-Hydroxyphenyl)pyruvate => L-Tyrosine. L-Tyrosine + 2-Oxoglutarate <=> 3-(4-Hydroxyphenyl)pyruvate + L-Glutamate (R00734, EC 2.6.1.57). Catalysed by aromatic-amino-acid transaminase: FMM02_02415.
* Prephenate => L-Arogenate. Oxaloacetate + L-Arogenate <=> L-Aspartate + Prephenate (R01731, EC 2.6.1.57). Catalysed by aromatic-amino-acid transaminase: FMM02_02415.
* L-Serine => O-Acetyl-L-serine. L-Serine + Acetyl-CoA <=> O-Acetyl-L-serine + CoA (R00586, EC 2.3.1.30). Catalysed by serine O-acetyltransferase: FMM02_09150.
* D-Ribose 5-phosphate => 5-Phospho-alpha-D-ribose 1-diphosphate. ATP + D-Ribose 5-phosphate <=> AMP + 5-Phospho-alpha-D-ribose 1-diphosphate (R01049, EC 2.7.6.1). Catalysed by ribose-phosphate pyrophosphokinase: FMM02_06190.
* L-Glutamate => L-Glutamine. ATP + L-Glutamate + Ammonia <=> ADP + Orthophosphate + L-Glutamine (R00253, EC 6.3.1.2). Catalysed by glutamine synthetase: glnA (FMM02_09880).
* L-Threonine <=> Glycine. L-Threonine <=> Glycine + Acetaldehyde (R00751, EC 4.1.2.48). Catalysed by threonine aldolase: FMM02_07185.
* Glycine <=> L-Serine. 5,10-Methylenetetrahydrofolate + Glycine + H2O <=> Tetrahydrofolate + L-Serine (R00945, EC 2.1.2.1). Catalysed by glycine hydroxymethyltransferase: FMM02_09675.
* L-Serine => Pyruvate. L-Serine <=> Pyruvate + Ammonia (R00220, EC 4.3.1.17, 4.3.1.19). Catalysed by L-serine dehydratase: FMM02_01920; threonine dehydratase: FMM02_00545, FMM02_03525.
* (S)-1-Pyrroline-5-carboxylate => L-Proline. L-Proline + NAD+ <=> (S)-1-Pyrroline-5-carboxylate + NADH + H+ (R01248, EC 1.5.1.2). Catalysed by pyrroline-5-carboxylate reductase: FMM02_10630.
* L-Phenylalanine => L-Tyrosine. Tetrahydrobiopterin + L-Phenylalanine + Oxygen <=> Dihydrobiopterin + L-Tyrosine + H2O (R01795, EC 1.14.16.1). Catalysed by phenylalanine-4-hydroxylase: FMM02_06975.
* L-Leucine <=> 4-Methyl-2-oxopentanoate. L-Leucine + 2-Oxoglutarate <=> 4-Methyl-2-oxopentanoate + L-Glutamate (R01090, EC 2.6.1.42). Catalysed by branched-chain amino acid aminotransferase: FMM02_10635.

Modules complete in this genome:
* Serine biosynthesis, glycerate-3P => serine (M00020)
* Cysteine biosynthesis, serine => cysteine (M00021)
* Ornithine biosynthesis, glutamate => ornithine (M00028)
* Citrate cycle, first carbon oxidation, oxaloacetate => 2-oxoglutarate (M00010)
* Glycolysis, core module involving three-carbon compounds (M00002)
* PRPP biosynthesis, ribose-5P => PRPP (M00005)
* Pentose phosphate pathway, non-oxidative phase, fructose-6P => ribose-5P (M00007)
* Lysine biosynthesis, succinyl-DAP pathway, aspartate => lysine (M00016)
* Arginine biosynthesis, ornithine => arginine (M00844)
